# Cardiolipin Biosynthesis CL(10:0/a-13:0/a-15:0/16:0) (SMP0179368)

Organism: Homo sapiens
Category: Metabolite Pathway / Metabolic

## Summary
Cardiolipin (CL) is an important component of the inner mitochondrial membrane where it constitutes about 20% of the total lipid composition. It is essential for the optimal function of numerous enzymes that are involved in mitochondrial energy metabolism (Wikipedia). Cardiolipin biosynthesis occurs mainly in the mitochondria, but there also exists an alternative synthesis route for CDP-diacylglycerol that takes place in the endoplasmic reticulum. This second route may supplement this pathway. All membrane-localized enzymes are coloured dark green in the image. First, dihydroxyacetone phosphate (or glycerone phosphate) from glycolysis is used by the cytosolic enzyme glycerol-3-phosphate dehydrogenase [NAD(+)] to synthesize sn-glycerol 3-phosphate. Second, the mitochondrial outer membrane enzyme glycerol-3-phosphate acyltransferase esterifies an acyl-group to the sn-1 position of sn-glycerol 3-phosphate to form 1-acyl-sn-glycerol 3-phosphate (lysophosphatidic acid or LPA). Third, the enzyme 1-acyl-sn-glycerol-3-phosphate acyltransferase converts LPA into phosphatidic acid (PA or 1,2-diacyl-sn-glycerol 3-phosphate) by esterifying an acyl-group to the sn-2 position of the glycerol backbone. PA is then transferred to the inner mitochondrial membrane to continue cardiolipin synthesis. Fourth, magnesium-dependent phosphatidate cytidylyltransferase catalyzes the conversion of PA into CDP-diacylglycerol. Fifth, CDP-diacylglycerol--glycerol-3-phosphate 3-phosphatidyltransferase synthesizes phosphatidylglycerophosphate (PGP). Sixth, phosphatidylglycerophosphatase and protein-tyrosine phosphatase dephosphorylates PGP to form phosphatidylglycerol (PG). Last, cardiolipin synthase catalyzes the synthesis of cardiolipin by transferring a phosphatidyl group from a second CDP-diacylglycerol to PG. It requires a divalent metal cation cofactor.

## Reactions among these elements
1. Dihydroxyacetone phosphate + NADH => Glycerol 3-phosphate + NAD; catalyst: Glycerol-3-phosphate dehydrogenase [NAD(+)], cytoplasmic (GPD1)
2. Decanoyl-CoA + Glycerol 3-phosphate => Coenzyme A + LysoPA(10:0/0:0); catalyst: Glycerol-3-phosphate acyltransferase (GPAM), glycerol-3-phosphate acyltransferase
3. LysoPA(10:0/0:0) + Anteisotridecanoyl-CoA => Coenzyme A + PA(10:0/a-13:0); catalyst: 1-Acyl-sn-glycerol-3-phosphate acyltransferase epsilon

## Proteins
Glycerol-3-phosphate dehydrogenase [NAD(+)], cytoplasmic (GPD1, P21695); 1-Acyl-sn-glycerol-3-phosphate acyltransferase epsilon (AGPAT5, Q9NUQ2); Phosphatidate cytidylyltransferase 2 (CDS2, O95674); CDP-diacylglycerol--glycerol-3-phosphate 3-phosphatidyltransferase, mitochondrial (PGS1, Q32NB8); Phosphatidylglycerophosphatase and protein-tyrosine phosphatase 1 (PTPMT1, Q8WUK0); Cardiolipin synthase (CRLS1, Q9UJA2); Glycerol-3-phosphate acyltransferase

## Genes in the diagram
GPAM

## Metabolites
Anteisotridecanoyl-CoA; Coenzyme A; Cytidine monophosphate; Cytidine triphosphate; Decanoyl-CoA; Dihydroxyacetone phosphate; Glycerol 3-phosphate; Hydrogen Ion; LysoPA(10:0/0:0); NAD; NADH; PA(10:0/a-13:0); PG(16:0/16:0); Phosphate; Pyrophosphate; Water

## References
PMID 16678169, PMID 21173190, PMID 22409430, PMID 16460752, PMID 24549054, PMID 7772607, PMID 14702039, PMID 17974005